Pathway: Alanine, aspartate and glutamate metabolism - Escherichia coli BL21-Gold(DE3)pLysS AG
KEGG pathway ebd00250
Organism: Escherichia coli BL21-Gold(DE3)pLysS AG (Prokaryotes > Bacteria > Enterobacteria > Escherichia)
Derived from the reference map by orthology, which does not show that the pathway is active here.
Class: Metabolism > Amino acid metabolism

[GABA (gamma-Aminobutyrate) shunt (module M00027, complete in this genome)]
1. L-Glutamate => 4-Aminobutanoate. L-Glutamate <=> 4-Aminobutanoate + CO2 (R00261, EC 4.1.1.15). Catalysed by glutamate decarboxylase: ECBD_0222, ECBD_2146.
2. 4-Aminobutanoate <=> Succinate semialdehyde. 4-Aminobutanoate + 2-Oxoglutarate <=> Succinate semialdehyde + L-Glutamate (R01648, EC 2.6.1.19). Catalysed by 4-aminobutyrate aminotransferase: ECBD_2315; 4-aminobutyrate aminotransferase / (S)-3-amino-2-methylpropionate transaminase / 5-aminovalerate transaminase: ECBD_1057.
3. Succinate semialdehyde => Succinate. Succinate semialdehyde + NAD+ + H2O <=> Succinate + NADH + H+ (R00713, EC 1.2.1.16, 1.2.1.24). Catalysed by succinate-semialdehyde dehydrogenase / glutarate-semialdehyde dehydrogenase: ECBD_1058; succinate-semialdehyde dehydrogenase: ECBD_2117. Alternatively: Succinate semialdehyde + NADP+ + H2O <=> Succinate + NADPH + H+ (R00714, EC 1.2.1.16, 1.2.1.79). Catalysed by succinate-semialdehyde dehydrogenase / glutarate-semialdehyde dehydrogenase: ECBD_1058; succinate-semialdehyde dehydrogenase: ECBD_2117.

[Further reactions]
* L-Glutamate <=> Ammonia + 2-Oxoglutarate. L-Glutamate + NADP+ + H2O <=> 2-Oxoglutarate + Ammonia + NADPH + H+ (R00248, EC 1.4.1.13, 1.4.1.4). Catalysed by glutamate dehydrogenase (NADP+): ECBD_1883; glutamate synthase (NADPH) large chain: ECBD_0530; glutamate synthase (NADPH) small chain: ECBD_0529.
* L-Glutamine + 2-Oxoglutarate => L-Glutamate. 2 L-Glutamate + NADP+ <=> L-Glutamine + 2-Oxoglutarate + NADPH + H+ (R00114, EC 1.4.1.13). Catalysed by glutamate synthase (NADPH) large chain: ECBD_0530; glutamate synthase (NADPH) small chain: ECBD_0529.
* L-Glutamate => L-Glutamine. ATP + L-Glutamate + Ammonia <=> ADP + Orthophosphate + L-Glutamine (R00253, EC 6.3.1.2). Catalysed by glutamine synthetase: ECBD_4157.
* L-Glutamine => Ammonia + L-Glutamate. L-Glutamine + H2O <=> L-Glutamate + Ammonia (R00256, EC 3.5.1.2, 6.3.5.5). Catalysed by glutaminase: ECBD_2118, ECBD_3171; carbamoyl-phosphate synthase large subunit: ECBD_3582; carbamoyl-phosphate synthase small subunit: ECBD_3583.
* L-Glutamine => Carbamoyl phosphate. 2 ATP + L-Glutamine + HCO3- + H2O <=> 2 ADP + Orthophosphate + L-Glutamate + Carbamoyl phosphate (R00575, EC 6.3.5.5). Catalysed by carbamoyl-phosphate synthase large subunit: ECBD_3582; carbamoyl-phosphate synthase small subunit: ECBD_3583.
* 2-Oxoglutaramate => 2-Oxoglutarate. 2-Oxoglutaramate + H2O <=> 2-Oxoglutarate + Ammonia (R00269, EC 3.5.1.3). Catalysed by omega-amidase: ECBD_3403.
* L-Glutamine => D-Glucosamine 6-phosphate. L-Glutamine + D-Fructose 6-phosphate <=> L-Glutamate + D-Glucosamine 6-phosphate (R00768, EC 2.6.1.16). Catalysed by glutamine---fructose-6-phosphate transaminase (isomerizing): ECBD_4303.
* L-Glutamine => 5-Phosphoribosylamine. 5-Phosphoribosylamine + Diphosphate + L-Glutamate <=> L-Glutamine + 5-Phospho-alpha-D-ribose 1-diphosphate + H2O (R01072, EC 2.4.2.14). Catalysed by amidophosphoribosyltransferase: ECBD_1347.
* (S)-1-Pyrroline-5-carboxylate <=> L-Glutamate. (S)-1-Pyrroline-5-carboxylate + NAD+ + 2 H2O <=> L-Glutamate + NADH + H+ (R00707, EC 1.2.1.88). Catalysed by RHH-type transcriptional regulator, proline utilization regulon repressor / proline dehydrogenase / delta 1-pyrroline-5-carboxylate dehydrogenase: ECBD_2580.
* (S)-1-Pyrroline-5-carboxylate <=> L-Glutamate. (S)-1-Pyrroline-5-carboxylate + NADP+ + 2 H2O <=> L-Glutamate + NADPH + H+ (R00708, EC 1.2.1.88). Catalysed by RHH-type transcriptional regulator, proline utilization regulon repressor / proline dehydrogenase / delta 1-pyrroline-5-carboxylate dehydrogenase: ECBD_2580.
* L-Alanine <=> Pyruvate. L-Alanine + 2-Oxoglutarate <=> Pyruvate + L-Glutamate (R00258, EC 2.6.1.2). Catalysed by alanine-synthesizing transaminase: ECBD_1369.
* 2-Oxosuccinamate => Oxaloacetate. 2-Oxosuccinamate + H2O <=> Oxaloacetate + Ammonia (R00348, EC 3.5.1.3). Catalysed by omega-amidase: ECBD_3403.
* L-Aspartate <=> Oxaloacetate. L-Aspartate + 2-Oxoglutarate <=> Oxaloacetate + L-Glutamate (R00355, EC 2.6.1.1). Catalysed by aspartate aminotransferase: ECBD_2667.
* L-Aspartate => Oxaloacetate. L-Aspartate + H2O + Oxygen <=> Oxaloacetate + Ammonia + Hydrogen peroxide (R00357, EC 1.4.3.16). Catalysed by L-aspartate oxidase: ECBD_1106.
* L-Aspartate => L-Asparagine. ATP + L-Aspartate + Ammonia <=> AMP + Diphosphate + L-Asparagine (R00483, EC 6.3.1.1). Catalysed by aspartate--ammonia ligase: ECBD_4288.
* L-Asparagine => L-Aspartate. L-Asparagine + H2O <=> L-Aspartate + Ammonia (R00485, EC 3.5.1.1). Catalysed by L-asparaginase: ECBD_0783, ECBD_1877; L-asparaginase / beta-aspartyl-peptidase: ECBD_2795.
* L-Aspartate => Fumarate. L-Aspartate <=> Fumarate + Ammonia (R00490, EC 4.3.1.1). Catalysed by aspartate ammonia-lyase: ECBD_3892.
* L-Aspartate <=> L-Asparagine. ATP + L-Aspartate + L-Glutamine + H2O <=> AMP + Diphosphate + L-Asparagine + L-Glutamate (R00578, EC 6.3.5.4). Catalysed by asparagine synthase (glutamine-hydrolysing): ECBD_2988.
* L-Aspartate => N6-(1,2-Dicarboxyethyl)-AMP. GTP + IMP + L-Aspartate <=> GDP + Orthophosphate + N6-(1,2-Dicarboxyethyl)-AMP (R01135, EC 6.3.4.4). Catalysed by adenylosuccinate synthase: ECBD_3857.
* N6-(1,2-Dicarboxyethyl)-AMP => Fumarate. N6-(1,2-Dicarboxyethyl)-AMP <=> Fumarate + AMP (R01083, EC 4.3.2.2). Catalysed by adenylosuccinate lyase: ECBD_2468.
* L-Aspartate => N-Carbamoyl-L-aspartate. Carbamoyl phosphate + L-Aspartate <=> Orthophosphate + N-Carbamoyl-L-aspartate (R01397, EC 2.1.3.2). Catalysed by aspartate carbamoyltransferase catalytic subunit: ECBD_3788; aspartate carbamoyltransferase regulatory subunit: ECBD_3789.
* L-Aspartate => N-(L-Arginino)succinate. ATP + L-Citrulline + L-Aspartate <=> AMP + Diphosphate + N-(L-Arginino)succinate (R01954, EC 6.3.4.5). Catalysed by argininosuccinate synthase: ECBD_0569.
* N-(L-Arginino)succinate => Fumarate. N-(L-Arginino)succinate <=> Fumarate + L-Arginine (R01086, EC 4.3.2.1). Catalysed by argininosuccinate lyase: ECBD_4064.

[Modules complete in this genome]
* GABA (gamma-Aminobutyrate) shunt (M00027)
